Styrene degradation in an organism or community that the file does not name
Subsystem of 1496.2356.PATRIC.KEGGprot.bhi (csbl/cdifficile_diet_interactions), a genome-scale metabolic model of an organism or community that the file does not name. It holds 3 reactions and 6 genes.
The model file names no subsystems; reactions are grouped by the subsystem or pathway that their identifiers have in BiGG, VMH, KEGG or MetaCyc, so a group may be only a fragment of its pathway.
Gene identifiers with a prefix, such as fbt:D770_25305, appear to be sequence matches in KEGG and can belong to other species.

1. Acrylamidase (rxn38278_c), EC 3.5.1.4
   Acrylamide + H2O → Acrylate + NH3  (cytosol)
   Genes: fbt:D770_25305 or vei:Veis_0353 or lagg:B0E33_10030

2. NIT2 (NITRILASE 2) (rxn31354_c), EC 3.5.5.1
   NH3 + PACT → Benzyl cyanide + 2 H2O + H+  (cytosol)
   Genes: lrs:PX52LOC_04805 or cdc:CD196_2686

3. 2-Hydroxy-6-oxoocta-2,4,7-trienoate formylhydrolase (rxn03663_c), EC 3.7.1.9
   2-Hydroxy-6-oxoocta-2,4,7-trienoate + H2O → Oxopent-4-enoate + H+ + Acrylate  (cytosol)
   Genes: pnp:IJ22_48610

Genes: fbt:D770_25305, vei:Veis_0353, lagg:B0E33_10030, lrs:PX52LOC_04805, cdc:CD196_2686, pnp:IJ22_48610